beta-Alanine metabolism in Salmonella gallinarum (strain 287/91 / NCTC 13346)
Subsystem of Path2Models BMID000000140670, a genome-scale metabolic model of Salmonella gallinarum (strain 287/91 / NCTC 13346). It holds 9 reactions and 14 genes.
The model assigns no subsystems; reactions are grouped by the KEGG pathway of their KEGG reaction, so a group may be only a fragment of its pathway. Arrows are two-way because the pipeline did not curate directions.

reaction | equation | compartment | EC | gene rule | PMID
MNXR4895_i: S-adenosylmethioninamine:spermidine 3-aminopropyltransferase | H(+) + 5'-S-methyl-5'-thioadenosine + spermine(4+) <-> spermidine(3+) + S-adenosylmethioninaminium | intracellular | 2.5.1.16, 2.5.1.22 | SG0169 | -
MNXR55842_i: Propanoyl-CoA:(acceptor) 2,3-oxidoreductase | H(+) + propionyl-CoA(4-) + FAD <-> H(+) + FADH2 + acryloyl-CoA(4-) | intracellular | 1.3.8.7, 1.3.99.3 | SG0838 | -
MNXR4458_i: 3-Hydroxypropionyl-CoA hydro-lyase | H2O + acryloyl-CoA(4-) <-> 3-hydroxypropanoyl-CoA(4-) | intracellular | 4.2.1.116, 4.2.1.17 | SG2418 or SG3469 or MetaCyc_GH9O_3218_MONOMER | -
MNXR32735_i: beta-alanine:2-oxoglutarate aminotransferase | 3-oxopropanoate + L-glutamate <-> beta-alanine zwitterion + 2-oxoglutarate | intracellular | 2.6.1.19, 2.6.1.55 | SG2698 or MetaCyc_GH9O_3460_MONOMER | -
MNXR4088_i: (R)-Pantoate:beta-alanine ligase (AMP-forming) | H(+) + diphosphate(3-) + AMP + (R)-pantothenate <-> beta-alanine zwitterion + ATP + (R)-pantoate | intracellular | 6.3.2.1 | SG0185 or MetaCyc_GH9O_222_MONOMER | -
MNXR855_i: L-aspartate 1-carboxy-lyase (beta-alanine-forming) | H(+) + L-aspartate(1-) <-> CO(2) + beta-alanine zwitterion | intracellular | 4.1.1.11, 4.1.1.15 | SG0184 or MetaCyc_GH9O_221_MONOMER | -
MNXR738_i: L-Alanine:3-oxopropanoate aminotransferase | 3-oxopropanoate + L-alanine zwitterion <-> beta-alanine zwitterion + pyruvate | intracellular | 2.6.1.18 | SG2698 | -
MNXR337_i: 4-aminobutanal:NAD+ 1-oxidoreductase | H2O + 4-ammoniobutanal + NAD(+) <-> 2 H(+) + NADH(2-) + 4-aminobutanoate | intracellular | 1.2.1.-, 1.2.1.19, 1.2.1.3 | SG1526 or MetaCyc_GH9O_1685_MONOMER | -
MNXR5810_i: 5,6-Dihydrouracil:NAD+ oxidoreductase | H(+) + NADH(2-) + uracil <-> 5,6-dihydrouracil + NAD(+) | intracellular | 1.3.1.1 | MetaCyc_GH9O_827_MONOMER | -

Genes: SG1526, MetaCyc_GH9O_1685_MONOMER, SG0169, SG0838, SG2418, SG3469, MetaCyc_GH9O_3218_MONOMER, SG2698, MetaCyc_GH9O_3460_MONOMER, SG0185, MetaCyc_GH9O_222_MONOMER, SG0184, MetaCyc_GH9O_221_MONOMER, MetaCyc_GH9O_827_MONOMER